Roseibacterium-elongatum (paromita98/RECONSTRUCTION-OF-GENOME-SCALE-METABOLIC-MODEL): 2-methyl-branched fatty acid beta-oxidation
Organism: Roseicyclus elongatus
70 reactions and 9 genes.

reaction | equation | compartment | EC | gene rule | PMID
Succinyl-CoA:acetyl-CoA C-acyltransferase | CoA + 3-Oxoadipyl-CoA → Acetyl-CoA + Succinyl-CoA | cytosol | 2.3.1.174 | NZ_CP004372_1_2277660_2278862 | -
acetyl-CoA:propanoyl-CoA 2-C-acetyltransferase | Acetyl-CoA + Propionyl-CoA ⇌ CoA + 2-Methylacetoacetyl-CoA | cytosol | 2.3.1.9, 2.3.1.16 | NZ_CP004372_1_2277660_2278862 | -
(2S,3S)-3-hydroxy-2-methylbutanoyl-CoA:NAD+ oxidoreductase | NAD + 2-methyl-3-hydroxy-butyryl-CoA ⇌ H+ + NADH + 2-Methylacetoacetyl-CoA | cytosol | 1.1.1.178 | NZ_CP004372_1_2936573_2935983 | -
3-hydroxy-2-methylbutyryl-CoA-dehydrogenase | NAD + 3-Hydroxy-2-methyl-butyryl-CoA ⇌ 2 H+ + NADH + 2-Methylacetoacetyl-CoA | cytosol | 1.1.1.178 | NZ_CP004372_1_2936573_2935983 | -
butanoyl-CoA:acetyl-CoA C-butanoyltransferase | Acetyl-CoA + Butyryl-CoA ⇌ CoA + 3-Oxohexanoyl-CoA | cytosol | 2.3.1.9, 2.3.1.16 | NZ_CP004372_1_2277660_2278862 | -
(S)-Hydroxyhexanoyl-CoA:NAD+ oxidoreductase | NAD + (S)-Hydroxyhexanoyl-CoA ⇌ H+ + NADH + 3-Oxohexanoyl-CoA | cytosol | 1.1.1.35 | NZ_CP004372_1_2295859_2297715 or NZ_CP004372_1_3503063_3505222 | -
Octanoyl-CoA:acetyl-CoA C-acyltransferase | Acetyl-CoA + Octanoyl-CoA ⇌ CoA + 3-Oxodecanoyl-CoA | cytosol | 2.3.1.9, 2.3.1.16 | NZ_CP004372_1_2277660_2278862 | -
(S)-Hydroxydecanoyl-CoA:NAD+ oxidoreductase | NAD + (S)-Hydroxydecanoyl-CoA ⇌ H+ + NADH + 3-Oxodecanoyl-CoA | cytosol | 1.1.1.35 | NZ_CP004372_1_2295859_2297715 or NZ_CP004372_1_3503063_3505222 | -
myristoyl-CoA:acetylCoA C-myristoyltransferase | Acetyl-CoA + Myristoyl-CoA ⇌ CoA + 3-Oxopalmitoyl-CoA | cytosol | 2.3.1.9, 2.3.1.16 | NZ_CP004372_1_2277660_2278862 | -
(S)-3-Hydroxyhexadecanoyl-CoA:NAD+ oxidoreductase | NAD + (S)-3-Hydroxyhexadecanoyl-CoA ⇌ H+ + NADH + 3-Oxopalmitoyl-CoA | cytosol | 1.1.1.35 | NZ_CP004372_1_2295859_2297715 or NZ_CP004372_1_3503063_3505222 | -
Decanoyl-CoA:acetyl-CoA C-acyltransferase | Acetyl-CoA + Decanoyl-CoA ⇌ CoA + 3-Oxododecanoyl-CoA | cytosol | 2.3.1.9, 2.3.1.16 | NZ_CP004372_1_2277660_2278862 | -
(S)-3-Hydroxydodecanoyl-CoA:NAD+ oxidoreductase | NAD + (S)-3-Hydroxydodecanoyl-CoA ⇌ H+ + NADH + 3-Oxododecanoyl-CoA | cytosol | 1.1.1.35 | NZ_CP004372_1_2295859_2297715 or NZ_CP004372_1_3503063_3505222 | -
Hexanoyl-CoA:acetyl-CoA C-acyltransferase | Acetyl-CoA + Hexanoyl-CoA ⇌ CoA + 3-Oxooctanoyl-CoA | cytosol | 2.3.1.9, 2.3.1.16 | NZ_CP004372_1_2277660_2278862 | -
(S)-Hydroxyoctanoyl-CoA:NAD+ oxidoreductase | NAD + (S)-Hydroxyoctanoyl-CoA ⇌ H+ + NADH + 3-Oxooctanoyl-CoA | cytosol | 1.1.1.35 | NZ_CP004372_1_2295859_2297715 or NZ_CP004372_1_3503063_3505222 | -
rxn03796 | CoA + Benzoyl acetyl-CoA ⇌ H+ + Acetyl-CoA + Benzoyl-CoA | cytosol | 2.3.1.9, 2.3.1.16 | NZ_CP004372_1_2277660_2278862 | -
Acyl-CoA:acetyl-CoA C-acyltransferase | Acetyl-CoA + Acyl-CoA ⇌ CoA + 3-Oxoacyl-CoA | cytosol | 2.3.1.9, 2.3.1.16 | NZ_CP004372_1_2277660_2278862 | -
(3S)-3-Hydroxyacyl-CoA:NAD+ oxidoreductase | NAD + (S)-3-Hydroxyacyl-CoA ⇌ H+ + NADH + 3-Oxoacyl-CoA | cytosol | 1.1.1.35 | NZ_CP004372_1_2295859_2297715 or NZ_CP004372_1_3503063_3505222 | -
Lauroyl-CoA:acetyl-CoA C-acyltransferase | Acetyl-CoA + Lauroyl-CoA ⇌ CoA + 3-Oxotetradecanoyl-CoA | cytosol | 2.3.1.9, 2.3.1.16 | NZ_CP004372_1_2277660_2278862 | -
(S)-3-Hydroxytetradecanoyl-CoA:NAD+ oxidoreductase | H+ + NADH + 3-Oxotetradecanoyl-CoA → NAD + (S)-3-Hydroxytetradecanoyl-CoA | cytosol | 1.1.1.35 | NZ_CP004372_1_2295859_2297715 or NZ_CP004372_1_3503063_3505222 | -
(S)-3-Hydroxytetradecanoyl-CoA hydro-lyase | (S)-3-Hydroxytetradecanoyl-CoA ⇌ H2O + (2E)-Tetradecenoyl-CoA | cytosol | 4.2.1.17 | NZ_CP004372_1_2295820_2297709 or NZ_CP004372_1_3503042_3505219 | -
Tetradecanoyl-CoA:(acceptor) 2,3-oxidoreductase | H+ + FAD + Myristoyl-CoA ⇌ FADH2 + (2E)-Tetradecenoyl-CoA | cytosol | 1.3.8.8 | NZ_CP004372_1_3497864_3499636 or NZ_CP004372_1_656269_654821 | -
rxn07681 | Acetyl-CoA + OPC6-CoA ⇌ CoA + 3-Oxo-OPC8-CoA | cytosol | 2.3.1.9, 2.3.1.16 | NZ_CP004372_1_2277660_2278862 | -
rxn07680 | NAD + 3-Hydroxy-OPC8-CoA ⇌ H+ + NADH + 3-Oxo-OPC8-CoA | cytosol | 1.1.1.35 | NZ_CP004372_1_2295859_2297715 or NZ_CP004372_1_3503063_3505222 | -
rxn07685 | Acetyl-CoA + OPC4-CoA ⇌ CoA + 3-Oxo-OPC6-CoA | cytosol | 2.3.1.9, 2.3.1.16 | NZ_CP004372_1_2277660_2278862 | -
rxn07684 | NAD + 3-Hydroxy-OPC6-CoA ⇌ H+ + NADH + 3-Oxo-OPC6-CoA | cytosol | 1.1.1.35 | NZ_CP004372_1_2295859_2297715 or NZ_CP004372_1_3503063_3505222 | -
rxn07689 | Acetyl-CoA + (+)-7-Isojasmonic acid CoA ⇌ CoA + 3-Oxo-OPC4-CoA | cytosol | 2.3.1.9, 2.3.1.16 | NZ_CP004372_1_2277660_2278862 | -
rxn07688 | NAD + 3-Hydroxy-OPC4-CoA ⇌ H+ + NADH + 3-Oxo-OPC4-CoA | cytosol | 1.1.1.35 | NZ_CP004372_1_2295859_2297715 or NZ_CP004372_1_3503063_3505222 | -
rxn07727 | Acetyl-CoA + (4Z,7Z,10Z,13Z,16Z,19Z)-Docosahexaenoyl-CoA ⇌ CoA + (6Z,9Z,12Z,15Z,18Z,21Z)-3-Oxotetracosahexa-6,9,12,15,18,21-enoyl-CoA | cytosol | 2.3.1.9, 2.3.1.16 | NZ_CP004372_1_2277660_2278862 | -
rxn07743 | Acetyl-CoA + (4Z,7Z,10Z,13Z,16Z)-Docosapentaenoyl-CoA ⇌ CoA + (6Z,9Z,12Z,15Z,18Z)-3-Oxotetracosapenta-6,9,12,15,18-enoyl-CoA | cytosol | 2.3.1.9, 2.3.1.16 | NZ_CP004372_1_2277660_2278862 | -
7-methyl-3-oxo-6-octenoyl-CoA:acetyl-CoA C-acyltransferase | CoA + 7-Methyl-3-oxo-6-octenoyl-CoA ⇌ Acetyl-CoA + 5-Methylhex-4-enoyl-CoA | cytosol | 2.3.1.9, 2.3.1.16 | NZ_CP004372_1_2277660_2278862 | -
3-methylcrotonyl-CoA:acetyl-CoA C-acyltransferase | CoA + 5-Methyl-3-oxo-4-hexenoyl-CoA ⇌ H+ + Acetyl-CoA + Dimethylacryloyl-CoA | cytosol | 2.3.1.9, 2.3.1.16 | NZ_CP004372_1_2277660_2278862 | -
3-Hydroxyisopentyl-CoA hydro-lyase | 3-Hydroxyisovaleryl-CoA ⇌ H2O + H+ + Dimethylacryloyl-CoA | cytosol | 4.2.1.17 | NZ_CP004372_1_2295820_2297709 or NZ_CP004372_1_3503042_3505219 | -
Butanoate:CoA ligase (AMP-forming) | ATP + CoA + Butyrate → PPi + H+ + AMP + Butyryl-CoA | cytosol | 6.2.1.3 | NZ_CP004372_1_176448_174988 | -
(S)-3-Hydroxybutanoyl-CoA:NAD+ oxidoreductase | NAD + (S)-3-Hydroxybutyryl-CoA ⇌ H+ + NADH + Acetoacetyl-CoA | cytosol | 1.1.1.35 | NZ_CP004372_1_2295859_2297715 or NZ_CP004372_1_3503063_3505222 | -
3-Hydroxypropionyl-CoA hydro-lyase | 3-Hydroxypropanoyl-CoA ⇌ H2O + Acrylyl-CoA | cytosol | 4.2.1.17 | NZ_CP004372_1_2295820_2297709 or NZ_CP004372_1_3503042_3505219 | -
Octanoyl-CoA:oxygen 2-oxidoreductase | H+ + FAD + Octanoyl-CoA ⇌ FADH2 + (2E)-Octenoyl-CoA | cytosol | 1.3.8.8 | NZ_CP004372_1_3497864_3499636 or NZ_CP004372_1_656269_654821 | -
(S)-Hydroxyoctanoyl-CoA hydro-lyase | (S)-Hydroxyoctanoyl-CoA ⇌ H2O + (2E)-Octenoyl-CoA | cytosol | 4.2.1.17 | NZ_CP004372_1_2295820_2297709 or NZ_CP004372_1_3503042_3505219 | -
Lauroyl-CoA:(acceptor) 2,3-oxidoreductase | H+ + FAD + Lauroyl-CoA ⇌ FADH2 + (2E)-Dodecenoyl-CoA | cytosol | 1.3.8.8 | NZ_CP004372_1_3497864_3499636 or NZ_CP004372_1_656269_654821 | -
(S)-3-Hydroxydodecanoyl-CoA hydro-lyase | (S)-3-Hydroxydodecanoyl-CoA ⇌ H2O + (2E)-Dodecenoyl-CoA | cytosol | 4.2.1.17 | NZ_CP004372_1_2295820_2297709 or NZ_CP004372_1_3503042_3505219 | -
(2S,3S)-3-Hydroxy-2-methylbutanoyl-CoA hydro-liase | 2-methyl-3-hydroxy-butyryl-CoA ⇌ H2O + Tiglyl-CoA | cytosol | 4.2.1.17 | NZ_CP004372_1_2295820_2297709 or NZ_CP004372_1_3503042_3505219 | -
2-methyl-branched-chain-acyl-CoA:NAD+ 2-oxidoreductase | H+ + NADH + Tiglyl-CoA → NAD + 2-Methylbutyryl-CoA | cytosol | 1.3.8.5, 1.3.1.52 | - | -
Enoyl-CoA-hydratase-1 | H2O + H+ + Tiglyl-CoA ⇌ 3-Hydroxy-2-methyl-butyryl-CoA | cytosol | 4.2.1.17 | NZ_CP004372_1_2295820_2297709 or NZ_CP004372_1_3503042_3505219 | -
(S)-3-Hydroxyisobutyryl-CoA hydro-lyase | H2O + Methacrylyl-CoA ⇌ (S)-3-Hydroxyisobutyryl-CoA | cytosol | 4.2.1.17 | NZ_CP004372_1_2295820_2297709 or NZ_CP004372_1_3503042_3505219 | -
(S)-3-Hydroxyhexadecanoyl-CoA hydro-lyase | (S)-3-Hydroxyhexadecanoyl-CoA ⇌ H2O + (2E)-Hexadecenoyl-CoA | cytosol | 4.2.1.17 | NZ_CP004372_1_2295820_2297709 or NZ_CP004372_1_3503042_3505219 | -
(S)-Hydroxydecanoyl-CoA hydro-lyase | (S)-Hydroxydecanoyl-CoA ⇌ H2O + (2E)-Decenoyl-CoA | cytosol | 4.2.1.17 | NZ_CP004372_1_2295820_2297709 or NZ_CP004372_1_3503042_3505219 | -
Decanoyl-CoA:(acceptor) 2,3-oxidoreductase | H+ + FAD + Decanoyl-CoA ⇌ FADH2 + (2E)-Decenoyl-CoA | cytosol | 1.3.8.8 | NZ_CP004372_1_3497864_3499636 or NZ_CP004372_1_656269_654821 | -
(S)-Hydroxyhexanoyl-CoA hydro-lyase | (S)-Hydroxyhexanoyl-CoA ⇌ H2O + (2E)-Hexenoyl-CoA | cytosol | 4.2.1.17 | NZ_CP004372_1_2295820_2297709 or NZ_CP004372_1_3503042_3505219 | -
Hexanoyl-CoA:(acceptor) 2,3-oxidoreductase | H+ + FAD + Hexanoyl-CoA ⇌ FADH2 + (2E)-Hexenoyl-CoA | cytosol | 1.3.8.8 | NZ_CP004372_1_3497864_3499636 or NZ_CP004372_1_656269_654821 | -
3alpha,7alpha,24-trihydroxy-5beta-cholestanoyl-CoA:NAD+ oxidoreductase | NAD + 3alpha,7alpha,24-Trihydroxy-5beta-cholestanoyl-CoA ⇌ H+ + NADH + 3alpha,7alpha-Dihydroxy-5beta-24-oxocholestanoyl-CoA | cytosol | 1.1.1.35 | NZ_CP004372_1_2295859_2297715 or NZ_CP004372_1_3503063_3505222 | -
acetyl-CoA C-acyltransferase, putative / 3-ketoacyl-CoA thiolase, putative | CoA + 3alpha,7alpha-Dihydroxy-5beta-24-oxocholestanoyl-CoA → Propionyl-CoA + Chenodeoxyglycocholoyl-CoA | cytosol | 2.3.1.9, 2.3.1.16 | NZ_CP004372_1_2277660_2278862 | -
3alpha,7alpha,12alpha,24-tetrahydroxy-5beta-cholestanoyl-CoA:NAD+ oxidoreductase | NAD + 3alpha,7alpha,12alpha,24-Tetrahydroxy-5beta-cholestanoyl-CoA ⇌ H+ + NADH + 3alpha,7alpha,12alpha-Trihydroxy-5beta-24-oxocholestanoyl-CoA | cytosol | 1.1.1.35 | NZ_CP004372_1_2295859_2297715 or NZ_CP004372_1_3503063_3505222 | -
3alpha,7alpha,12alpha,24-tetrahydroxy-5beta-cholestanoyl-CoA:NAD+ oxidoreductase | NAD + (24R,25R)-3alpha,7alpha,12alpha,24-Tetrahydroxy-5beta-cholestan-26- oyl-CoA ⇌ H+ + NADH + 3alpha,7alpha,12alpha-Trihydroxy-5beta-24-oxocholestanoyl-CoA | cytosol | 1.1.1.35 | NZ_CP004372_1_2295859_2297715 or NZ_CP004372_1_3503063_3505222 | -
(3S)-3-Hydroxyacyl-CoA:NAD+ oxidoreductase | NAD + (Hydroxymethylphenyl)succinyl-CoA ⇌ H+ + NADH + Benzoylsuccinyl-CoA | cytosol | 1.1.1.35 | NZ_CP004372_1_2295859_2297715 or NZ_CP004372_1_3503063_3505222 | -
cis-2-Methyl-5-isopropylhexa-2,5-dienoyl-CoA hydro-lyase | H2O + cis-2-Methyl-5-isopropylhexa-2,5-dienoyl-CoA ⇌ 3-Hydroxy-2,6-dimethyl-5-methylene-heptanoyl-CoA | cytosol | 4.2.1.17 | NZ_CP004372_1_2295820_2297709 or NZ_CP004372_1_3503042_3505219 | -
trans-2-Methyl-5-isopropylhexa-2,5-dienoyl-CoA hydro-lyase | H2O + trans-2-Methyl-5-isopropylhexa-2,5-dienoyl-CoA ⇌ 3-Hydroxy-2,6-dimethyl-5-methylene-heptanoyl-CoA | cytosol | 4.2.1.17 | NZ_CP004372_1_2295820_2297709 or NZ_CP004372_1_3503042_3505219 | -
(S)-3-hydroxyacyl-CoA:NAD+ oxidoreductase | H+ + NADH + 3-Oxoadipyl-CoA → NAD + (3S)-3-Hydroxyadipyl-CoA | cytosol | 1.1.1.35 | NZ_CP004372_1_2295859_2297715 or NZ_CP004372_1_3503063_3505222 | -
(3S)-3-hydroxyacyl-CoA hydro-lyase | H2O + 5-Carboxy-2-pentenoyl-CoA ⇌ H+ + (3S)-3-Hydroxyadipyl-CoA | cytosol | 4.2.1.17 | NZ_CP004372_1_2295820_2297709 or NZ_CP004372_1_3503042_3505219 | -
(3S)-3-Hydroxyacyl-CoA hydro-lyase | (S)-3-Hydroxyacyl-CoA ⇌ H2O + trans-2-Enoyl-CoA | cytosol | 4.2.1.17 | NZ_CP004372_1_2295820_2297709 or NZ_CP004372_1_3503042_3505219 | -
(3R)-3-Hydroxyacyl-CoA hydro-lyase | (R)-3-Hydroxyacyl-CoA ⇌ H2O + cis-2,3-Dehydroacyl-CoA | cytosol | 4.2.1.17 | NZ_CP004372_1_2295820_2297709 or NZ_CP004372_1_3503042_3505219 | -
rxn07679 | 3-Hydroxy-OPC8-CoA ⇌ H2O + trans-2-Enoyl-OPC8-CoA | cytosol | 4.2.1.17 | NZ_CP004372_1_2295820_2297709 or NZ_CP004372_1_3503042_3505219 | -
rxn07683 | 3-Hydroxy-OPC6-CoA ⇌ H2O + trans-2-Enoyl-OPC6-CoA | cytosol | 4.2.1.17 | NZ_CP004372_1_2295820_2297709 or NZ_CP004372_1_3503042_3505219 | -
rxn07687 | 3-Hydroxy-OPC4-CoA ⇌ H2O + trans-2-Enoyl-OPC4-CoA | cytosol | 4.2.1.17 | NZ_CP004372_1_2295820_2297709 or NZ_CP004372_1_3503042_3505219 | -
3-hydroxy-5-methylhex-4-enoyl-CoA hydro-lyase | H2O + (2E)-5-Methylhexa-2,4-dienoyl-CoA ⇌ 3-Hydroxy-5-methylhex-4-enoyl-CoA | cytosol | 4.2.1.17 | NZ_CP004372_1_2295820_2297709 or NZ_CP004372_1_3503042_3505219 | -
3-hydroxy-5-methylhex-4-enoyl-CoA:NAD+ oxidoreductase | NAD + 3-Hydroxy-5-methylhex-4-enoyl-CoA ⇌ H+ + NADH + 5-Methyl-3-oxo-4-hexenoyl-CoA | cytosol | 1.1.1.35 | NZ_CP004372_1_2295859_2297715 or NZ_CP004372_1_3503063_3505222 | -
3-hydroxyacyl-CoA dehydratase (3-hydroxyoctadecanoyl-CoA) | (S)-3-Hydroxyoctadecanoyl-CoA ⇌ H2O + (2E)-Octadecenoyl-CoA | cytosol | 4.2.1.17 | NZ_CP004372_1_2295820_2297709 or NZ_CP004372_1_3503042_3505219 | -
3-hydroxyacyl-CoA dehydrogenase (3-oxooctadecanoyl-CoA) | NAD + (S)-3-Hydroxyoctadecanoyl-CoA → H+ + NADH + 3-Oxostearoyl-CoA | cytosol | 1.1.1.35 | NZ_CP004372_1_2295859_2297715 or NZ_CP004372_1_3503063_3505222 | -
3-ketoacyl-CoA thiolase | CoA + 3-Oxostearoyl-CoA → H+ + Acetyl-CoA + Palmitoyl-CoA | cytosol | 2.3.1.9, 2.3.1.16 | NZ_CP004372_1_2277660_2278862 | -
Palmitoyl-CoA:oxygen 2-oxidoreductase | H+ + FAD + Palmitoyl-CoA → FADH2 + (2E)-Hexadecenoyl-CoA | cytosol | 1.3.8.8 | NZ_CP004372_1_3497864_3499636 or NZ_CP004372_1_656269_654821 | -
Enoyl-CoA hydratase | H2O + H+ + Methacrylyl-CoA ⇌ 3-Hydroxyisobutyryl-CoA | cytosol | 4.2.1.17 | NZ_CP004372_1_2295820_2297709 or NZ_CP004372_1_3503042_3505219 | -
3-Hydroxy-2-methylpropanoate:NAD+ oxidoreductase | NAD + (2R)-3-hydroxy-2-methylpropanoate ⇌ H+ + NADH + (2S)-2-methyl-3-oxopropanoate | cytosol | 1.1.1.35 | NZ_CP004372_1_2295859_2297715 or NZ_CP004372_1_3503063_3505222 | -